bsubtilis (hollowjellyfish0405/GEM-Analysis-gapseq-AlphaGEM-Zebrafish): CMP-N-acetylneuraminate biosynthesis I (eukaryotes)
Organism: an organism or community that the file does not name
7 reactions and 2 genes.

1. phosphoenolpyruvate:N-acetyl-D-mannosamine-6-phosphate C-(1-carboxyvinyl)transferase (phosphate-hydrolysing, 2-carboxy-2-oxoethyl-forming), EC 2.5.1.56, 4.1.3.19
   H2O + H+ + Phosphoenolpyruvate + N-Acetylmannosamine 6-phosphate → Phosphate + N-Acetylneuraminate 9-phosphate  (cytosol)
   Genes: sp_P39625_P39625
   KEGG R04435; MetaNetX MNXR108888

2. N-Acetylneuraminate 9-phosphate phosphohydrolase, EC 3.1.3.29
   H2O + N-Acetylneuraminate 9-phosphate → Phosphate + H+ + Neu5Ac  (cytosol)
   Genes: sp_P94512_P94512
   KEGG R01805; MetaNetX MNXR107181

3. N-Acetylneuraminate 9-phosphate phosphohydrolase, EC 3.1.3.29
   H2O + N-Acetylneuraminate 9-phosphate → Phosphate + H+ + 5-acetamido-3,5-dideoxy-D-glycero-alpha-D-galacto-non-2-ulopyranosonate  (cytosol)
   Genes: sp_P94512_P94512

4. N-Acetylneuraminate 9-phosphate phosphohydrolase, EC 3.1.3.29
   H2O + N-Acetylneuraminate 9-phosphate → Phosphate + H+ + 5-acetamido-3,5-dideoxy-D-glycero-beta-D-galacto-non-2-ulopyranosonate  (cytosol)
   Genes: sp_P94512_P94512

5. N-acetylneuraminate-9-phosphatase, EC 3.1.3.29
   H2O + N-Acetylneuraminate 9-phosphate → Phosphate + H+ + 5-Acetamido-3,5-dideoxy-D-glycero-D-galacto-2-nonulosonic acid  (cytosol)
   Genes: sp_P94512_P94512

6. phosphoenolpyruvate:N-acyl-D-mannosamine-6-phosphate C-(1-carboxyvinyl)transferase (phosphate-hydrolysing, 2-carboxy-2-oxoethyl-forming), EC 2.5.1.57, 4.1.3.20
   H2O + Phosphoenolpyruvate + N-Acyl-D-mannosamine 6-phosphate → Phosphate + N-Acylneuraminate 9-phosphate  (cytosol)
   Genes: sp_P39625_P39625
   KEGG R02769; MetaNetX MNXR107715

7. N-Acylneuraminate-9-phosphate phosphohydrolase, EC 3.1.3.29
   H2O + N-Acylneuraminate 9-phosphate → Phosphate + H+ + N-Acylneuraminate  (cytosol)
   Genes: sp_P94512_P94512
   KEGG R02597; MetaNetX MNXR107607